490.6 (emmamglass/PATHGENN): Pantothenate and CoA biosynthesis
Organism: Neisseria sicca
13 reactions and 14 genes.
The model file names no subsystems; reactions are grouped by the subsystem or pathway that their identifiers have in BiGG, VMH, KEGG or MetaCyc, so a group may be only a fragment of its pathway.
Gene identifiers with a prefix, such as nsi:A6J88_01100, appear to be sequence matches in KEGG and can belong to other species.

1. Acetolactate Synthase (rxn33164_c), EC 2.2.1.6
   2 Pyruvate + H+ => ALCTT + CO2  (cytosol)
   Genes: nsi:A6J88_01100 or rub:GBA63_11955 or nsi:A6J88_01095

2. 2,3-Dihydroxy-3-Methylbutanoate:Nadp+ Oxidoreductase (Isomerizing) (rxn33637_c), EC 1.1.1.86
   NADPH + H+ + ALCTT <=> NADP + 2,3-Dihydroxy-isovalerate  (cytosol)
   Genes: nsi:A6J88_01110

3. 2,3-Dihydroxy-3-methylbutanoate hydro-lyase (rxn32553_c), EC 4.2.1.9
   2,3-Dihydroxy-isovalerate => H2O + 3-Methyl-2-oxobutanoate  (cytosol)
   Genes: nsi:A6J88_08395

4. 3-CH3-2-OXOBUTANOATE-OH-CH3-XFER-RXN (rxn30578_c), EC 2.1.2.11
   3-Methyl-2-oxobutanoate + H2O + 5-10-Methylenetetrahydrofolate <=> 2-Dehydropantoate + Tetrahydrofolate  (cytosol)
   Genes: nsi:A6J88_10940

5. CoA:apo-[acyl-carrier-protein] pantetheinephosphotransferase (rxn06023_c), EC 2.7.8.-, 2.7.8.7
   apo-ACP + CoA <=> Adenosine 3-5-bisphosphate + ACP  (cytosol)
   Genes: nci:NCTC10296_00707 or nsi:A6J88_00275

6. ATP:pantothenate 4'-phosphotransferase (rxn02128_c), EC 2.7.1.33, 2.7.1.34
   Pantetheine + ATP <=> Phosphopantetheine + ADP + H+  (cytosol)
   Genes: nsi:A6J88_05045

7. Pantetheine-Phosphate Adenylyltransferase (rxn32643_c), EC 2.7.7.3
   Phosphopantetheine + ATP => PPi + Dephospho-CoA  (cytosol)
   Genes: nsi:A6J88_04245

8. Dephospho-Coa Kinase (rxn33067_c), EC 2.7.1.24
   Dephospho-CoA + ATP => ADP + CoA + H+  (cytosol)
   Genes: amo:Anamo_1411 or asu:Asuc_0609 or nsi:A6J88_05735

9. ATP:pantothenate 4'-phosphotransferase (rxn03047_c), EC 2.7.1.33
   N-Pantothenoylcysteine + ATP <=> ADP + H+ + (R)-4'-Phosphopantothenoyl-L-cysteine  (cytosol)
   Genes: nsi:A6J88_05045

10. N-[(R)-4'-Phosphopantothenoyl]-L-cysteine carboxy-lyase (rxn02341_c), EC 4.1.1.36
   (R)-4'-Phosphopantothenoyl-L-cysteine + H+ => CO2 + Phosphopantetheine  (cytosol)
   Genes: nsi:A6J88_05815

11. ATP:pantothenate 4-phosphotransferase (R03018_c)
   PAN [extracellular] + H2O [cytosol] + ATP [cytosol] => ADP [cytosol] + Phosphate [cytosol] + H+ [cytosol] + PAN [cytosol]

12. ATP:pantothenate 4'-phosphotransferase (rxn12510_c), EC 2.7.1.33
   ATP + PAN <=> ADP + H+ + 4-phosphopantothenate  (cytosol)
   Genes: nsi:A6J88_05045

13. (R)-4'-Phosphopantothenate:L-Cysteine Ligase (rxn09177_c), EC 6.3.2.5
   4-phosphopantothenate + CTP + L-Cysteine => PPi + CMP + 2 H+ + (R)-4'-Phosphopantothenoyl-L-cysteine  (cytosol)
   Genes: nsi:A6J88_05815